A KEGG organism pathway
Organism: Bordetella parapertussis Bpp5 (Prokaryotes > Bacteria > Betaproteobacteria > Bordetella)
The steps and any description are KEGG's general ones. This genome's genes are matched to them by orthology.
Only part of this genome's gene assignments is listed here.

[Reaction sequence 1]
1. Phosphatidate => CDP-diacylglycerol. CTP + Phosphatidate <=> Diphosphate + CDP-diacylglycerol (R01799, EC 2.7.7.41). Catalysed by phosphatidate cytidylyltransferase: cdsA (BN117_2443).
2. CDP-diacylglycerol => Phosphatidylserine. CDP-diacylglycerol + L-Serine <=> CMP + Phosphatidylserine (R01800, EC 2.7.8.8). Catalysed by CDP-diacylglycerol---serine O-phosphatidyltransferase: pssA (BN117_3397).
3. Phosphatidylserine => Phosphatidylethanolamine. Phosphatidylserine <=> Phosphatidylethanolamine + CO2 (R02055, EC 4.1.1.65). Catalysed by phosphatidylserine decarboxylase: psd (BN117_2628).

[Further reactions]
- 1,2-Diacyl-sn-glycerol => Phosphatidate. ATP + 1,2-Diacyl-sn-glycerol <=> ADP + Phosphatidate (R02240, EC 2.7.1.107). Catalysed by diacylglycerol kinase (ATP): dgkA (BN117_0904).
- sn-Glycero-3-phosphocholine => sn-Glycerol 3-phosphate + Choline. sn-Glycero-3-phosphocholine + H2O <=> Choline + sn-Glycerol 3-phosphate (R01030, EC 3.1.4.46). Catalysed by glycerophosphoryl diester phosphodiesterase: ugpQ (BN117_2743).
- sn-Glycerol 3-phosphate <=> Glycerone phosphate. sn-Glycerol 3-phosphate + NAD+ <=> Glycerone phosphate + NADH + H+ (R00842, EC 1.1.1.94). Catalysed by glycerol-3-phosphate dehydrogenase (NAD(P)+): gpsA (BN117_0289).
- sn-Glycerol 3-phosphate <=> Glycerone phosphate. sn-Glycerol 3-phosphate + NADP+ <=> Glycerone phosphate + NADPH + H+ (R00844, EC 1.1.1.94). Catalysed by glycerol-3-phosphate dehydrogenase (NAD(P)+): gpsA.
- sn-Glycerol 3-phosphate <=> Glycerone phosphate. sn-Glycerol 3-phosphate + FAD <=> Glycerone phosphate + FADH2 (R00848, EC 1.1.5.3). Catalysed by glycerol-3-phosphate dehydrogenase: BN117_2795.
- sn-Glycerol 3-phosphate => 1-Acyl-sn-glycerol 3-phosphate. Acyl phosphate + sn-Glycerol 3-phosphate <=> 1-Acyl-sn-glycerol 3-phosphate + Orthophosphate (R12241, EC 2.3.1.275). Catalysed by acyl phosphate:glycerol-3-phosphate acyltransferase: BN117_2756.
- sn-Glycero-3-phosphoethanolamine => Ethanolamine + sn-Glycerol 3-phosphate. sn-Glycero-3-phosphoethanolamine + H2O <=> Ethanolamine + sn-Glycerol 3-phosphate (R01470, EC 3.1.4.46). Catalysed by glycerophosphoryl diester phosphodiesterase: ugpQ.
- CDP-diacylglycerol => Phosphatidylglycerophosphate. CDP-diacylglycerol + sn-Glycerol 3-phosphate <=> CMP + Phosphatidylglycerophosphate (R01801, EC 2.7.8.5). Catalysed by CDP-diacylglycerol---glycerol-3-phosphate 3-phosphatidyltransferase: pgsA (BN117_3094).
- Phosphatidylglycerophosphate => Phosphatidylglycerol. Phosphatidylglycerophosphate + H2O <=> Phosphatidylglycerol + Orthophosphate (R02029, EC 3.1.3.27). Catalysed by phosphatidylglycerophosphatase A: BN117_0900.
- Phosphatidylglycerol => Cardiolipin. Phosphatidylglycerol + Phosphatidylethanolamine <=> Cardiolipin + Ethanolamine (R11062, EC 2.7.8.-). Catalysed by cardiolipin synthase C: BN117_0768.

The pathway described above: Glycerophospholipid metabolism - Bordetella parapertussis Bpp5
KEGG pathway bpar00564
Class: Metabolism > Lipid metabolism

[Modules complete in this genome]
- Phosphatidylethanolamine (PE) biosynthesis, PA => PS => PE (M00093)
